Biosynthesis of cofactors - Mycobacterium mantenii (part 1 of 2)
KEGG pathway mman01240
Organism: Mycobacterium mantenii (Prokaryotes > Bacteria > Actinomycetota > Mycobacterium)
Genes are placed on KEGG's reference pathway by orthology. The organism may not use every step.
Class: Pathway map

[Cobalamin biosynthesis, cobyrinate a,c-diamide => cobalamin (module M00122, complete in this genome)]
1. Cob(II)yrinate a,c diamide => Adenosyl cobyrinate a,c diamide. 2 ATP + 2 Cob(II)yrinate a,c diamide + [Reduced NADPH---hemoprotein reductase] <=> 2 Triphosphate + 2 Adenosyl cobyrinate a,c diamide + [Oxidized NADPH---hemoprotein reductase] (R12184, EC 2.5.1.17). Catalysed by cob(I)alamin adenosyltransferase: MMAN_25780; cob(I)alamin adenosyltransferase: cobO (MMAN_02650).
2. Adenosyl cobyrinate a,c diamide => Adenosyl cobyrinate hexaamide. Adenosyl cobyrinate a,c diamide + 4 L-Glutamine + 4 ATP + 4 H2O <=> Adenosyl cobyrinate hexaamide + 4 L-Glutamate + 4 Orthophosphate + 4 ADP (R05225, EC 6.3.5.10). Catalysed by adenosylcobyric acid synthase: cobQ (MMAN_02300).
3. Adenosyl cobyrinate hexaamide => Adenosyl cobinamide. ATP + Adenosyl cobyrinate hexaamide + (R)-1-Aminopropan-2-ol <=> ADP + Orthophosphate + Adenosyl cobinamide (R07302, EC 6.3.1.10). Catalysed by adenosylcobinamide-phosphate synthase: cobD (MMAN_17860).
4. Adenosyl cobinamide => Adenosyl cobinamide phosphate. Adenosyl cobinamide + ATP <=> Adenosyl cobinamide phosphate + ADP (R05221, EC 2.7.1.156). Catalysed by adenosylcobinamide kinase / adenosylcobinamide-phosphate guanylyltransferase: cobU (MMAN_17390). Alternatively: Adenosyl cobinamide + GTP <=> Adenosyl cobinamide phosphate + GDP (R06558, EC 2.7.1.156). Catalysed by adenosylcobinamide kinase / adenosylcobinamide-phosphate guanylyltransferase: cobU.
  Alternative to steps 3-4: Adenosyl cobyrinate hexaamide => Adenosyl cobinamide phosphate. Adenosyl cobyrinate hexaamide + D-1-Aminopropan-2-ol O-phosphate + ATP <=> Adenosyl cobinamide phosphate + ADP + Orthophosphate (R06529, EC 6.3.1.10). Catalysed by adenosylcobinamide-phosphate synthase: cobD.
5. Adenosyl cobinamide phosphate => Adenosine-GDP-cobinamide. Adenosyl cobinamide phosphate + GTP <=> Adenosine-GDP-cobinamide + Diphosphate (R05222, EC 2.7.7.62). Catalysed by adenosylcobinamide kinase / adenosylcobinamide-phosphate guanylyltransferase: cobU.
6. New starting compound: Dimethylbenzimidazole => N1-(5-Phospho-alpha-D-ribosyl)-5,6-dimethylbenzimidazole. Nicotinate D-ribonucleotide + Dimethylbenzimidazole <=> Nicotinate + N1-(5-Phospho-alpha-D-ribosyl)-5,6-dimethylbenzimidazole + H+ (R04148, EC 2.4.2.21). Catalysed by nicotinate-nucleotide--dimethylbenzimidazole phosphoribosyltransferase: cobT (MMAN_17400).
7. N1-(5-Phospho-alpha-D-ribosyl)-5,6-dimethylbenzimidazole => alpha-Ribazole. N1-(5-Phospho-alpha-D-ribosyl)-5,6-dimethylbenzimidazole + H2O <=> alpha-Ribazole + Orthophosphate (R04594, EC 3.1.3.73). Catalysed by ribonuclease H / adenosylcobalamin/alpha-ribazole phosphatase: MMAN_17790.
8. Adenosine-GDP-cobinamide + alpha-Ribazole => Cobamide coenzyme. Cobamide coenzyme + GMP <=> Adenosine-GDP-cobinamide + alpha-Ribazole (R05223, EC 2.7.8.26). Catalysed by adenosylcobinamide-GDP ribazoletransferase: cobS (MMAN_17410).

[Heme biosynthesis, bacteria, glutamyl-tRNA => coproporphyrin III => heme (module M00926, complete in this genome)]
1. L-Glutamyl-tRNA(Glu) => (S)-4-Amino-5-oxopentanoate. L-Glutamyl-tRNA(Glu) + NADPH + H+ <=> (S)-4-Amino-5-oxopentanoate + tRNA(Glu) + NADP+ (R04109, EC 1.2.1.70). Catalysed by glutamyl-tRNA reductase: hemA (MMAN_33580).
2. (S)-4-Amino-5-oxopentanoate => 5-Aminolevulinate. 5-Aminolevulinate <=> (S)-4-Amino-5-oxopentanoate (R02272, EC 5.4.3.8). Catalysed by glutamate-1-semialdehyde 2,1-aminomutase: hemL (MMAN_33360).
3. 5-Aminolevulinate => Porphobilinogen. 2 5-Aminolevulinate <=> Porphobilinogen + 2 H2O (R00036, EC 4.2.1.24). Catalysed by porphobilinogen synthase: hemB (MMAN_33550).
4. Porphobilinogen => Hydroxymethylbilane. 4 Porphobilinogen + H2O <=> Hydroxymethylbilane + 4 Ammonia (R00084, EC 2.5.1.61). Catalysed by hydroxymethylbilane synthase: hemC (MMAN_33570).
5. Hydroxymethylbilane => Uroporphyrinogen III. Hydroxymethylbilane <=> Uroporphyrinogen III + H2O (R03165, EC 4.2.1.75). Catalysed by uroporphyrinogen-III synthase: MMAN_36280; uroporphyrinogen III methyltransferase / synthase: hemD (MMAN_33560).
6. Uroporphyrinogen III => Coproporphyrinogen III. Uroporphyrinogen III <=> Coproporphyrinogen III + 4 CO2 (R03197, EC 4.1.1.37). Catalysed by uroporphyrinogen decarboxylase: hemE (MMAN_03950).
7. Coproporphyrinogen III => Coproporphyrin III. Coproporphyrinogen III + 3 Oxygen <=> Coproporphyrin III + 3 Hydrogen peroxide (R04178, EC 1.3.3.15). Catalysed by protoporphyrinogen/coproporphyrinogen III oxidase: hemY (MMAN_03960).
8. Coproporphyrin III => Fe-coproporphyrin III. Fe-coproporphyrin III + 2 H+ <=> Coproporphyrin III + Fe2+ (R11329, EC 4.99.1.9). Catalysed by protoporphyrin/coproporphyrin ferrochelatase: hemH (MMAN_07210).
9. Fe-coproporphyrin III => Heme. Fe-coproporphyrin III + 2 Hydrogen peroxide <=> Heme + 2 CO2 + 4 H2O (R11522, EC 1.3.98.5). Catalysed by hydrogen peroxide-dependent heme synthase: MMAN_03970.

[Siroheme biosynthesis, glutamyl-tRNA => siroheme (module M00846, complete in this genome)]
1. L-Glutamyl-tRNA(Glu) => (S)-4-Amino-5-oxopentanoate. Reaction R04109 (hemA), as in step 1 of module M00926.
2. (S)-4-Amino-5-oxopentanoate => 5-Aminolevulinate. Reaction R02272 (hemL), as in step 2 of module M00926.
3. 5-Aminolevulinate => Porphobilinogen. Reaction R00036 (hemB), as in step 3 of module M00926.
4. Porphobilinogen => Hydroxymethylbilane. Reaction R00084 (hemC), as in step 4 of module M00926.
5. Hydroxymethylbilane => Uroporphyrinogen III. Reaction R03165 (MMAN_36280, hemD), as in step 5 of module M00926.
6. Uroporphyrinogen III => Precorrin 2. 2 S-Adenosyl-L-methionine + Uroporphyrinogen III <=> 2 S-Adenosyl-L-homocysteine + Precorrin 2 (R03194, EC 2.1.1.107). Catalysed by uroporphyrin-III C-methyltransferase / precorrin-2 dehydrogenase / sirohydrochlorin ferrochelatase: cysG (MMAN_02670); uroporphyrinogen III methyltransferase / synthase: hemD.
7. Precorrin 2 => Sirohydrochlorin. Precorrin 2 + NAD+ <=> Sirohydrochlorin + NADH + H+ (R03947, EC 1.3.1.76). Catalysed by uroporphyrin-III C-methyltransferase / precorrin-2 dehydrogenase / sirohydrochlorin ferrochelatase: cysG.
8. Sirohydrochlorin => Siroheme. Siroheme + 2 H+ <=> Fe2+ + Sirohydrochlorin (R02864, EC 4.99.1.4). Catalysed by uroporphyrin-III C-methyltransferase / precorrin-2 dehydrogenase / sirohydrochlorin ferrochelatase: cysG.

[Pyrimidine ribonucleotide biosynthesis, UMP => UDP/UTP,CDP/CTP (module M00052, complete in this genome)]
1. UMP <=> UDP. ATP + UMP <=> ADP + UDP (R00158, EC 2.7.4.22). Catalysed by uridylate kinase: pyrH (MMAN_02160).
2. UDP <=> UTP. ATP + UDP <=> ADP + UTP (R00156, EC 2.7.4.6). Catalysed by nucleoside-diphosphate kinase: ndk (MMAN_23790).
3. UTP => CTP. ATP + UTP + Ammonia <=> ADP + Orthophosphate + CTP (R00571, EC 6.3.4.2). Catalysed by CTP synthase: pyrG (MMAN_09380). Alternatively: ATP + UTP + L-Glutamine + H2O <=> ADP + Orthophosphate + CTP + L-Glutamate (R00573, EC 6.3.4.2). Catalysed by CTP synthase: pyrG.
4. CTP <=> CDP. ATP + CDP <=> ADP + CTP (R00570, EC 2.7.4.6). Catalysed by nucleoside-diphosphate kinase: ndk.

[NAD biosynthesis, aspartate => quinolinate => NAD (module M00115, complete in this genome)]
1. L-Aspartate => Iminoaspartate. L-Aspartate + Oxygen <=> Iminoaspartate + Hydrogen peroxide (R00481, EC 1.4.3.16). Catalysed by L-aspartate oxidase: nadB (MMAN_08300).
2. Iminoaspartate => Quinolinate. Quinolinate + 2 H2O + Orthophosphate <=> Iminoaspartate + Glycerone phosphate (R04292, EC 2.5.1.72). Catalysed by quinolinate synthase: nadA (MMAN_08290).
3. Quinolinate => Nicotinate D-ribonucleotide. Nicotinate D-ribonucleotide + Diphosphate + CO2 <=> Quinolinate + 5-Phospho-alpha-D-ribose 1-diphosphate (R03348, EC 2.4.2.19). Catalysed by nicotinate-nucleotide pyrophosphorylase (carboxylating): nadC (MMAN_08310).
4. Nicotinate D-ribonucleotide => Deamino-NAD+. ATP + Nicotinate D-ribonucleotide <=> Diphosphate + Deamino-NAD+ (R03005, EC 2.7.7.18). Catalysed by nicotinate-nucleotide adenylyltransferase: nadD (MMAN_23540).
5. Deamino-NAD+ => NAD+. ATP + Deamino-NAD+ + L-Glutamine + H2O <=> AMP + Diphosphate + NAD+ + L-Glutamate (R00257, EC 6.3.5.1). Catalysed by NAD+ synthase (glutamine-hydrolysing): nadE (MMAN_23690).

[Pantothenate biosynthesis, valine/L-aspartate => pantothenate (module M00119, complete in this genome)]
1. L-Valine <=> 3-Methyl-2-oxobutanoic acid. L-Valine + 2-Oxoglutarate <=> 3-Methyl-2-oxobutanoic acid + L-Glutamate (R01214, EC 2.6.1.42). Catalysed by branched-chain amino acid aminotransferase: MMAN_16030, ilvE (MMAN_17420).
2. 3-Methyl-2-oxobutanoic acid => 2-Dehydropantoate. 5,10-Methylenetetrahydrofolate + 3-Methyl-2-oxobutanoic acid + H2O <=> Tetrahydrofolate + 2-Dehydropantoate (R01226, EC 2.1.2.11). Catalysed by 3-methyl-2-oxobutanoate hydroxymethyltransferase: panB (MMAN_17680).
3. 2-Dehydropantoate => (R)-Pantoate. (R)-Pantoate + NADP+ <=> 2-Dehydropantoate + NADPH + H+ (R02472, EC 1.1.1.169). Catalysed by 2-dehydropantoate 2-reductase: MMAN_05640, MMAN_33400.
4. New starting compound: L-Aspartate => beta-Alanine. L-Aspartate <=> beta-Alanine + CO2 (R00489, EC 4.1.1.11). Catalysed by aspartate 1-decarboxylase: panD (MMAN_47540).
5. (R)-Pantoate + beta-Alanine => Pantothenate. ATP + (R)-Pantoate + beta-Alanine <=> AMP + Diphosphate + Pantothenate (R02473, EC 6.3.2.1). Catalysed by pantoate--beta-alanine ligase: panC (MMAN_47530).

[Coenzyme A biosynthesis, pantothenate => CoA (module M00120, complete in this genome)]
1. Pantothenate => D-4'-Phosphopantothenate. ATP + Pantothenate <=> ADP + D-4'-Phosphopantothenate (R03018, EC 2.7.1.33). Catalysed by type I pantothenate kinase: coaA (MMAN_54460); type III pantothenate kinase: coaX (MMAN_47550).
2. D-4'-Phosphopantothenate => (R)-4'-Phosphopantothenoyl-L-cysteine. CTP + D-4'-Phosphopantothenate + L-Cysteine <=> CMP + Diphosphate + (R)-4'-Phosphopantothenoyl-L-cysteine (R04231, EC 6.3.2.5). Catalysed by phosphopantothenoylcysteine decarboxylase / phosphopantothenate---cysteine ligase: coaBC (MMAN_06210).
3. (R)-4'-Phosphopantothenoyl-L-cysteine => Pantetheine 4'-phosphate. (R)-4'-Phosphopantothenoyl-L-cysteine <=> Pantetheine 4'-phosphate + CO2 (R03269, EC 4.1.1.36). Catalysed by phosphopantothenoylcysteine decarboxylase / phosphopantothenate---cysteine ligase: coaBC.
4. Pantetheine 4'-phosphate => Dephospho-CoA. ATP + Pantetheine 4'-phosphate <=> Diphosphate + Dephospho-CoA (R03035, EC 2.7.7.3). Catalysed by pantetheine-phosphate adenylyltransferase: coaD (MMAN_01540).
5. Dephospho-CoA => CoA. ATP + Dephospho-CoA <=> ADP + CoA (R00130, EC 2.7.1.24). Catalysed by dephospho-CoA kinase: coaE (MMAN_08650).

[Biotin biosynthesis, pimeloyl-ACP/CoA => biotin (module M00123, complete in this genome)]
1. Pimeloyl-[acyl-carrier protein] => 8-Amino-7-oxononanoate. Pimeloyl-[acyl-carrier protein] + L-Alanine <=> 8-Amino-7-oxononanoate + Acyl-carrier protein + CO2 (R10124, EC 2.3.1.47). Catalysed by 8-amino-7-oxononanoate synthase: bioF1 (MMAN_08170).
2. New starting compound: Pimeloyl-CoA => 8-Amino-7-oxononanoate. Pimeloyl-CoA + L-Alanine <=> 8-Amino-7-oxononanoate + CoA + CO2 (R03210, EC 2.3.1.47). Catalysed by 8-amino-7-oxononanoate synthase: bioF1.
3. 8-Amino-7-oxononanoate => 7,8-Diaminononanoate. S-Adenosyl-L-methionine + 8-Amino-7-oxononanoate <=> S-Adenosyl-4-methylthio-2-oxobutanoate + 7,8-Diaminononanoate (R03231, EC 2.6.1.62). Catalysed by adenosylmethionine---8-amino-7-oxononanoate aminotransferase: bioA (MMAN_08160).
4. 7,8-Diaminononanoate => Dethiobiotin. ATP + 7,8-Diaminononanoate + CO2 <=> ADP + Orthophosphate + Dethiobiotin (R03182, EC 6.3.3.3). Catalysed by dethiobiotin synthetase: bioD (MMAN_08180).
5. Dethiobiotin => Biotin. Dethiobiotin + Sulfur donor + 2 S-Adenosyl-L-methionine + 2 e- + 2 H+ <=> Biotin + 2 L-Methionine + 2 5'-Deoxyadenosine (R01078, EC 2.8.1.6). Catalysed by biotin synthase: bioB (MMAN_08240).

[Adenine ribonucleotide biosynthesis, IMP => ADP,ATP (module M00049, complete in this genome)]
1. IMP => N6-(1,2-Dicarboxyethyl)-AMP. GTP + IMP + L-Aspartate <=> GDP + Orthophosphate + N6-(1,2-Dicarboxyethyl)-AMP (R01135, EC 6.3.4.4). Catalysed by adenylosuccinate synthase: purA (MMAN_35030).
2. N6-(1,2-Dicarboxyethyl)-AMP => AMP. N6-(1,2-Dicarboxyethyl)-AMP <=> Fumarate + AMP (R01083, EC 4.3.2.2). Catalysed by adenylosuccinate lyase: purB (MMAN_49150).
3. AMP => ADP. ATP + AMP <=> 2 ADP (R00127, EC 2.7.4.3). Catalysed by adenylate kinase: adk (MMAN_31370).
4. ADP => ATP. ATP + NDP <=> ADP + Nucleoside triphosphate (R00331, EC 2.7.4.6). Catalysed by nucleoside-diphosphate kinase: ndk.

[Lipoic acid biosynthesis, plants and bacteria, octanoyl-ACP => dihydrolipoyl-E2/H (module M00881, complete in this genome)]
1. Octanoyl-[acp] => [Lipoyl-carrier protein E2]-N6-octanoyl-L-lysine. Octanoyl-[acp] + Lipoyl-carrier protein E2 <=> [Lipoyl-carrier protein E2]-N6-octanoyl-L-lysine + Acyl-carrier protein (R12427, EC 2.3.1.181). Catalysed by lipoyl(octanoyl) transferase: lipB (MMAN_17510).
2. [Lipoyl-carrier protein E2]-N6-octanoyl-L-lysine => Enzyme N6-(dihydrolipoyl)lysine. [Lipoyl-carrier protein E2]-N6-octanoyl-L-lysine + [Fe-S] cluster scaffold protein carrying a [4Fe-4S]2+ cluster + 2 S-Adenosyl-L-methionine + 2 Reduced [2Fe-2S] ferredoxin + 8 H+ <=> Enzyme N6-(dihydrolipoyl)lysine + [Fe-S] cluster scaffold protein + 2 Hydrogen sulfide + 4 Fe2+ + 2 L-Methionine + 2 5'-Deoxyadenosine + 2 Oxidized [2Fe-2S] ferredoxin (R12423, EC 2.8.1.8). Catalysed by lipoyl synthase: lipA (MMAN_17520).
3. From the substrate of step 1: Octanoyl-[acp] => [Glycine cleavage system H]-N6-octanoyl-L-lysine. Octanoyl-[acp] + Glycine cleavage system H <=> [Glycine cleavage system H]-N6-octanoyl-L-lysine + Acyl-carrier protein (R12428, EC 2.3.1.181). Catalysed by lipoyl(octanoyl) transferase: lipB.
4. [Glycine cleavage system H]-N6-octanoyl-L-lysine => Dihydrolipoylprotein. [Glycine cleavage system H]-N6-octanoyl-L-lysine + [Fe-S] cluster scaffold protein carrying a [4Fe-4S]2+ cluster + 2 S-Adenosyl-L-methionine + 2 Reduced [2Fe-2S] ferredoxin + 8 H+ <=> Dihydrolipoylprotein + [Fe-S] cluster scaffold protein + 2 Hydrogen sulfide + 4 Fe2+ + 2 L-Methionine + 2 5'-Deoxyadenosine + 2 Oxidized [2Fe-2S] ferredoxin (R12424, EC 2.8.1.8). Catalysed by lipoyl synthase: lipA.

[Cobalamin biosynthesis, aerobic, uroporphyrinogen III => precorrin 2 => cobyrinate a,c-diamide (module M00925, partly present)]
1. Uroporphyrinogen III => Precorrin 2. Reaction R03194 (cysG, hemD), as in step 6 of module M00846.
2. Precorrin 2 => Precorrin 3A. S-Adenosyl-L-methionine + Precorrin 2 <=> S-Adenosyl-L-homocysteine + Precorrin 3A + H+ (R03948, EC 2.1.1.130). Catalysed by precorrin-2 C20-methyltransferase / precorrin-3B C17-methyltransferase: cobIJ (MMAN_15410).
3. Precorrin 3A => Precorrin 3B. Precorrin 3A + Oxygen + NADH + H+ <=> Precorrin 3B + NAD+ + H2O (R05217, EC 1.14.13.83). Catalysed by precorrin-3B synthase: cobG (MMAN_15390).
4. Precorrin 3B => Precorrin 4. S-Adenosyl-L-methionine + Precorrin 3B <=> S-Adenosyl-L-homocysteine + Precorrin 4 (R05180, EC 2.1.1.131). Catalysed by precorrin-2 C20-methyltransferase / precorrin-3B C17-methyltransferase: cobIJ.
5. Precorrin 4 => Precorrin 5. S-Adenosyl-L-methionine + Precorrin 4 <=> S-Adenosyl-L-homocysteine + Precorrin 5 (R05181, EC 2.1.1.133). Catalysed by precorrin-4/cobalt-precorrin-4 C11-methyltransferase: cobM (MMAN_15450).
6. Precorrin 5 => Precorrin 6X. Precorrin 6X + Acetate + S-Adenosyl-L-homocysteine <=> Precorrin 5 + S-Adenosyl-L-methionine + H2O (R05219, EC 2.1.1.152). Catalysed by precorrin-6A synthase: cobF (MMAN_52720).
7. Precorrin 6X => Precorrin 6Y. Precorrin 6Y + NADP+ <=> Precorrin 6X + NADPH + H+ (R05150, EC 1.3.1.54). Catalysed by precorrin-6A/cobalt-precorrin-6A reductase: cobK (MMAN_15440).
8. Precorrin 6Y => Precorrin 8X. 2 S-Adenosyl-L-methionine + Precorrin 6Y <=> 2 S-Adenosyl-L-homocysteine + Precorrin 8X + CO2 (R05149, EC 2.1.1.132). Catalysed by precorrin-6B C5,15-methyltransferase / cobalt-precorrin-6B C5,C15-methyltransferase: cobL (MMAN_15460).
9. Precorrin 8X <=> Hydrogenobyrinate (R05177, EC 5.4.99.61). Catalysed by precorrin-8X/cobalt-precorrin-8 methylmutase: cobH (MMAN_15400).
10. Hydrogenobyrinate => Hydrogenobyrinate a,c diamide. Hydrogenobyrinate + 2 L-Glutamine + 2 ATP + 2 H2O <=> Hydrogenobyrinate a,c diamide + 2 Orthophosphate + 2 L-Glutamate + 2 ADP (R05224, EC 6.3.5.9). Catalysed by cobyrinic acid a,c-diamide synthase: cobB_1 (MMAN_02660).
11. Hydrogenobyrinate a,c diamide => Cob(II)yrinate a,c diamide. Hydrogenobyrinate a,c diamide + Cobalt ion + ATP + H2O <=> Cob(II)yrinate a,c diamide + Orthophosphate + ADP + H+ (R05227, EC 6.6.1.2). Catalysed by cobaltochelatase CobN: cobN (MMAN_15370).

[Heme biosynthesis, plants and bacteria, glutamate => heme (module M00121, partly present)]
1. L-Glutamate => L-Glutamyl-tRNA(Glu). tRNA(Glu) + L-Glutamate + ATP <=> L-Glutamyl-tRNA(Glu) + Diphosphate + AMP (R05578, EC 6.1.1.17). Catalysed by glutamyl-tRNA synthetase: gltX (MMAN_01220).
2. L-Glutamyl-tRNA(Glu) => (S)-4-Amino-5-oxopentanoate. Reaction R04109 (hemA), as in step 1 of module M00926.
3. (S)-4-Amino-5-oxopentanoate => 5-Aminolevulinate. Reaction R02272 (hemL), as in step 2 of module M00926.
4. 5-Aminolevulinate => Porphobilinogen. Reaction R00036 (hemB), as in step 3 of module M00926.
5. Porphobilinogen => Hydroxymethylbilane. Reaction R00084 (hemC), as in step 4 of module M00926.
6. Hydroxymethylbilane => Uroporphyrinogen III. Reaction R03165 (MMAN_36280, hemD), as in step 5 of module M00926.
7. Uroporphyrinogen III => Coproporphyrinogen III. Reaction R03197 (hemE), as in step 6 of module M00926.
8. Coproporphyrinogen III => Protoporphyrinogen IX. Reaction R03220 or R06895. No gene is listed for this step.
9. Protoporphyrinogen IX => Protoporphyrin. Protoporphyrinogen IX + 3 Oxygen <=> Protoporphyrin + 3 Hydrogen peroxide (R03222, EC 1.3.3.4). Catalysed by protoporphyrinogen/coproporphyrinogen III oxidase: hemY.
10. Protoporphyrin => Heme. Protoporphyrin + Fe2+ <=> Heme + 2 H+ (R00310, EC 4.98.1.1). Catalysed by protoporphyrin/coproporphyrin ferrochelatase: hemH.

[Riboflavin biosynthesis, plants and bacteria, GTP => riboflavin/FMN/FAD (module M00125, partly present)]
1. GTP => 2,5-Diamino-6-(5-phospho-D-ribosylamino)pyrimidin-4(3H)-one. GTP + 4 H2O <=> Formate + 2,5-Diamino-6-(5-phospho-D-ribosylamino)pyrimidin-4(3H)-one + 2 Orthophosphate (R00425, EC 3.5.4.25). Catalysed by 3,4-dihydroxy 2-butanone 4-phosphate synthase / GTP cyclohydrolase II: ribBA_1 (MMAN_06530), ribBA_2 (MMAN_23010).
2. 2,5-Diamino-6-(5-phospho-D-ribosylamino)pyrimidin-4(3H)-one => 5-Amino-6-(5'-phosphoribosylamino)uracil. 2,5-Diamino-6-(5-phospho-D-ribosylamino)pyrimidin-4(3H)-one + H2O <=> 5-Amino-6-(5'-phosphoribosylamino)uracil + Ammonia (R03459, EC 3.5.4.26). Catalysed by diaminohydroxyphosphoribosylaminopyrimidine deaminase / 5-amino-6-(5-phosphoribosylamino)uracil reductase: ribG (MMAN_06340).
3. 5-Amino-6-(5'-phosphoribosylamino)uracil => 5-Amino-6-(5'-phospho-D-ribitylamino)uracil. 5-Amino-6-(5'-phospho-D-ribitylamino)uracil + NADP+ <=> 5-Amino-6-(5'-phosphoribosylamino)uracil + NADPH + H+ (R03458, EC 1.1.1.193). Catalysed by diaminohydroxyphosphoribosylaminopyrimidine deaminase / 5-amino-6-(5-phosphoribosylamino)uracil reductase: ribG.
4. 5-Amino-6-(5'-phospho-D-ribitylamino)uracil => 5-Amino-6-(1-D-ribitylamino)uracil. Reaction R07280. No gene is listed for this step.
5. New starting compound: D-Ribulose 5-phosphate => L-3,4-Dihydroxybutan-2-one 4-phosphate. D-Ribulose 5-phosphate <=> L-3,4-Dihydroxybutan-2-one 4-phosphate + Formate (R07281, EC 4.1.99.12). Catalysed by 3,4-dihydroxy 2-butanone 4-phosphate synthase / GTP cyclohydrolase II: ribBA_1, ribBA_2.
6. 5-Amino-6-(1-D-ribitylamino)uracil + L-3,4-Dihydroxybutan-2-one 4-phosphate => 6,7-Dimethyl-8-(D-ribityl)lumazine. 5-Amino-6-(1-D-ribitylamino)uracil + L-3,4-Dihydroxybutan-2-one 4-phosphate <=> 6,7-Dimethyl-8-(D-ribityl)lumazine + 2 H2O + Orthophosphate (R04457, EC 2.5.1.78). Catalysed by 6,7-dimethyl-8-ribityllumazine synthase: ribH (MMAN_06540).
7. 6,7-Dimethyl-8-(D-ribityl)lumazine => Riboflavin. 2 6,7-Dimethyl-8-(D-ribityl)lumazine <=> Riboflavin + 5-Amino-6-(1-D-ribitylamino)uracil (R00066, EC 2.5.1.9). Catalysed by riboflavin synthase: ribE (MMAN_06370).
8. Riboflavin => FMN. ATP + Riboflavin <=> ADP + FMN (R00549, EC 2.7.1.26). Catalysed by riboflavin kinase / FMN adenylyltransferase: ribF (MMAN_02900).
9. FMN => FAD. ATP + FMN <=> Diphosphate + FAD (R00161, EC 2.7.7.2). Catalysed by riboflavin kinase / FMN adenylyltransferase: ribF.

[Menaquinone biosynthesis, chorismate (+ polyprenyl-PP) => menaquinol (module M00116, partly present)]
1. Chorismate <=> Isochorismate. Reaction R01717. No gene is listed for this step.
2. Isochorismate => 2-Succinyl-5-enolpyruvyl-6-hydroxy-3-cyclohexene-1-carboxylate. Isochorismate + 2-Oxoglutarate <=> 2-Succinyl-5-enolpyruvyl-6-hydroxy-3-cyclohexene-1-carboxylate + CO2 (R08165, EC 2.2.1.9). Catalysed by 2-succinyl-5-enolpyruvyl-6-hydroxy-3-cyclohexene-1-carboxylate synthase: menD (MMAN_33040).
3. 2-Succinyl-5-enolpyruvyl-6-hydroxy-3-cyclohexene-1-carboxylate => (1R,6R)-6-Hydroxy-2-succinylcyclohexa-2,4-diene-1-carboxylate. Reaction R08166. No gene is listed for this step.
4. (1R,6R)-6-Hydroxy-2-succinylcyclohexa-2,4-diene-1-carboxylate => 2-Succinylbenzoate. 2-Succinylbenzoate + H2O <=> (1R,6R)-6-Hydroxy-2-succinylcyclohexa-2,4-diene-1-carboxylate (R04031, EC 4.2.1.113). Catalysed by o-succinylbenzoate synthase: menC (MMAN_33060).
5. 2-Succinylbenzoate => 2-Succinylbenzoyl-CoA. ATP + 2-Succinylbenzoate + CoA <=> AMP + Diphosphate + 2-Succinylbenzoyl-CoA (R04030, EC 6.2.1.26). Catalysed by o-succinylbenzoate---CoA ligase: menE (MMAN_33180).
